One subsystem of 4359 (SBRG/Pseudomonas_putida_GEMs), a genome-scale metabolic model of an organism or community that the file does not name: 290 reactions and 245 genes (part 2 of 2).
The model file names no subsystems; reactions are grouped by the subsystem or pathway that their identifiers have in BiGG, VMH, KEGG or MetaCyc, so a group may be only a fragment of its pathway.

153. phosphatidate transport via ABC system n C160 periplasm
   ATP [cytosol] + H2O [cytosol] + 1,2-dihexadecanoyl-sn-glycerol 3-phosphate [cytosol] => ADP [cytosol] + H+ [cytosol] + 1,2-dihexadecanoyl-sn-glycerol 3-phosphate [compartment p] + Phosphate [cytosol]
   Genes: PP_4935

154. phosphatidate transport via ABC system n C161 periplasm
   ATP [cytosol] + H2O [cytosol] + 1,2-dihexadec-9-enoyl-sn-glycerol 3-phosphate [cytosol] => ADP [cytosol] + H+ [cytosol] + 1,2-dihexadec-9-enoyl-sn-glycerol 3-phosphate [compartment p] + Phosphate [cytosol]
   Genes: PP_4935

155. phosphatidate transport via ABC system n C180 periplasm
   ATP [cytosol] + H2O [cytosol] + 1,2-dioctadecanoyl-sn-glycerol 3-phosphate [cytosol] => ADP [cytosol] + H+ [cytosol] + 1,2-dioctadecanoyl-sn-glycerol 3-phosphate [compartment p] + Phosphate [cytosol]
   Genes: PP_4935

156. phosphatidate transport via ABC system n C181 periplasm
   ATP [cytosol] + H2O [cytosol] + 1,2-dioctadec-11-enoyl-sn-glycerol 3-phosphate [cytosol] => ADP [cytosol] + H+ [cytosol] + 1,2-dioctadec-11-enoyl-sn-glycerol 3-phosphate [compartment p] + Phosphate [cytosol]
   Genes: PP_4935

157. Phenylacetic acid transport via sodium symport MSF
   Sodium [compartment p] + Phenylacetic acid [compartment p] <=> Sodium [cytosol] + Phenylacetic acid [cytosol]
   Genes: PP_3272

158. Lead transport diffusion
   Pb2 [compartment p] => Pb2 [cytosol]

159. phosphatidylethanolamine transport via ABC system n C120 periplasm
   ATP [cytosol] + H2O [cytosol] + Phosphatidylethanolamine (didodecanoyl, n-C12:0) [cytosol] => ADP [cytosol] + H+ [cytosol] + Phosphatidylethanolamine (didodecanoyl, n-C12:0) [compartment p] + Phosphate [cytosol]
   Genes: PP_4935

160. phosphatidylethanolamine transport via ABC system n C140 periplasm
   ATP [cytosol] + H2O [cytosol] + Phosphatidylethanolamine (ditetradecanoyl, n-C14:0) [cytosol] => ADP [cytosol] + H+ [cytosol] + Phosphatidylethanolamine (ditetradecanoyl, n-C14:0) [compartment p] + Phosphate [cytosol]
   Genes: PP_4935

161. phosphatidylethanolamine transport via ABC system n C141 periplasm
   ATP [cytosol] + H2O [cytosol] + Phosphatidylethanolamine (ditetradec-7-enoyl, n-C14:1) [cytosol] => ADP [cytosol] + H+ [cytosol] + Phosphatidylethanolamine (ditetradec-7-enoyl, n-C14:1) [compartment p] + Phosphate [cytosol]
   Genes: PP_4935

162. phosphatidylethanolamine transport via ABC system n C160 periplasm
   ATP [cytosol] + H2O [cytosol] + Phosphatidylethanolamine (dihexadecanoyl, n-C16:0) [cytosol] => ADP [cytosol] + H+ [cytosol] + Phosphatidylethanolamine (dihexadecanoyl, n-C16:0) [compartment p] + Phosphate [cytosol]
   Genes: PP_4935

163. phosphatidylethanolamine transport via ABC system n C161 periplasm
   ATP [cytosol] + H2O [cytosol] + Phosphatidylethanolamine (dihexadec-9enoyl, n-C16:1) [cytosol] => ADP [cytosol] + H+ [cytosol] + Phosphatidylethanolamine (dihexadec-9enoyl, n-C16:1) [compartment p] + Phosphate [cytosol]
   Genes: PP_4935

164. phosphatidylethanolamine transport via ABC system n C180 periplasm
   ATP [cytosol] + H2O [cytosol] + Phosphatidylethanolamine (dioctadecanoyl, n-C18:0) [cytosol] => ADP [cytosol] + H+ [cytosol] + Phosphatidylethanolamine (dioctadecanoyl, n-C18:0) [compartment p] + Phosphate [cytosol]
   Genes: PP_4935

165. phosphatidylethanolamine transport via ABC system n C181 periplasm
   ATP [cytosol] + H2O [cytosol] + Phosphatidylethanolamine (dioctadec-11-enoyl, n-C18:1) [cytosol] => ADP [cytosol] + H+ [cytosol] + Phosphatidylethanolamine (dioctadec-11-enoyl, n-C18:1) [compartment p] + Phosphate [cytosol]
   Genes: PP_4935

166. phosphatidylglycerol transport via ABC system n C120 periplasm
   ATP [cytosol] + H2O [cytosol] + Phosphatidylglycerol (didodecanoyl, n-C12:0) [cytosol] => ADP [cytosol] + H+ [cytosol] + Phosphatidylglycerol (didodecanoyl, n-C12:0) [compartment p] + Phosphate [cytosol]
   Genes: PP_4935

167. phosphatidylglycerol transport via ABC system n C140 periplasm
   ATP [cytosol] + H2O [cytosol] + Phosphatidylglycerol (ditetradecanoyl, n-C14:0) [cytosol] => ADP [cytosol] + H+ [cytosol] + Phosphatidylglycerol (ditetradecanoyl, n-C14:0) [compartment p] + Phosphate [cytosol]
   Genes: PP_4935

168. phosphatidylglycerol transport via ABC system n C141 periplasm
   ATP [cytosol] + H2O [cytosol] + Phosphatidylglycerol (ditetradec-7-enoyl, n-C14:1) [cytosol] => ADP [cytosol] + H+ [cytosol] + Phosphatidylglycerol (ditetradec-7-enoyl, n-C14:1) [compartment p] + Phosphate [cytosol]
   Genes: PP_4935

169. phosphatidylglycerol transport via ABC system n C160 periplasm
   ATP [cytosol] + H2O [cytosol] + Phosphatidylglycerol (dihexadecanoyl, n-C16:0) [cytosol] => ADP [cytosol] + H+ [cytosol] + Phosphatidylglycerol (dihexadecanoyl, n-C16:0) [compartment p] + Phosphate [cytosol]
   Genes: PP_4935

170. phosphatidylglycerol transport via ABC system n C161 periplasm
   ATP [cytosol] + H2O [cytosol] + Phosphatidylglycerol (dihexadec-9-enoyl, n-C16:1) [cytosol] => ADP [cytosol] + H+ [cytosol] + Phosphatidylglycerol (dihexadec-9-enoyl, n-C16:1) [compartment p] + Phosphate [cytosol]
   Genes: PP_4935

171. phosphatidylglycerol transport via ABC system n C180 periplasm
   ATP [cytosol] + H2O [cytosol] + Phosphatidylglycerol (dioctadecanoyl, n-C18:0) [cytosol] => ADP [cytosol] + H+ [cytosol] + Phosphatidylglycerol (dioctadecanoyl, n-C18:0) [compartment p] + Phosphate [cytosol]
   Genes: PP_4935

172. phosphatidylglycerol transport via ABC system n C181 periplasm
   ATP [cytosol] + H2O [cytosol] + Phosphatidylglycerol (dioctadec-11-enoyl, n-C18:1) [cytosol] => ADP [cytosol] + H+ [cytosol] + Phosphatidylglycerol (dioctadec-11-enoyl, n-C18:1) [compartment p] + Phosphate [cytosol]
   Genes: PP_4935

173. phosphatidylglycerophosphate transport via ABC system n C120 periplasm
   ATP [cytosol] + H2O [cytosol] + Phosphatidylglycerophosphate (didodecanoyl, n-C12:0) [cytosol] => ADP [cytosol] + H+ [cytosol] + Phosphatidylglycerophosphate (didodecanoyl, n-C12:0) [compartment p] + Phosphate [cytosol]
   Genes: PP_4935

174. phosphatidylglycerophosphate transport via ABC system n C140 periplasm
   ATP [cytosol] + H2O [cytosol] + Phosphatidylglycerophosphate (ditetradecanoyl, n-C14:0) [cytosol] => ADP [cytosol] + H+ [cytosol] + Phosphatidylglycerophosphate (ditetradecanoyl, n-C14:0) [compartment p] + Phosphate [cytosol]
   Genes: PP_4935

175. phosphatidylglycerophosphate transport via ABC system n C141 periplasm
   ATP [cytosol] + H2O [cytosol] + Phosphatidylglycerophosphate (ditetradec-7-enoyl, n-C14:1) [cytosol] => ADP [cytosol] + H+ [cytosol] + Phosphatidylglycerophosphate (ditetradec-7-enoyl, n-C14:1) [compartment p] + Phosphate [cytosol]
   Genes: PP_4935

176. phosphatidylglycerophosphate transport via ABC system n C160 periplasm
   ATP [cytosol] + H2O [cytosol] + Phosphatidylglycerophosphate (dihexadecanoyl, n-C16:0) [cytosol] => ADP [cytosol] + H+ [cytosol] + Phosphatidylglycerophosphate (dihexadecanoyl, n-C16:0) [compartment p] + Phosphate [cytosol]
   Genes: PP_4935

177. phosphatidylglycerophosphate transport via ABC system n C161 periplasm
   ATP [cytosol] + H2O [cytosol] + Phosphatidylglycerophosphate (dihexadec-9-enoyl, n-C16:1) [cytosol] => ADP [cytosol] + H+ [cytosol] + Phosphatidylglycerophosphate (dihexadec-9-enoyl, n-C16:1) [compartment p] + Phosphate [cytosol]
   Genes: PP_4935

178. phosphatidylglycerophosphate transport via ABC system n C180 periplasm
   ATP [cytosol] + H2O [cytosol] + Phosphatidylglycerophosphate (dioctadecanoyl, n-C18:0) [cytosol] => ADP [cytosol] + H+ [cytosol] + Phosphatidylglycerophosphate (dioctadecanoyl, n-C18:0) [compartment p] + Phosphate [cytosol]
   Genes: PP_4935

179. phosphatidylglycerophosphate transport via ABC system n C181 periplasm
   ATP [cytosol] + H2O [cytosol] + Phosphatidylglycerophosphate (dioctadec-11-enoyl, n-C18:1) [cytosol] => ADP [cytosol] + H+ [cytosol] + Phosphatidylglycerophosphate (dioctadec-11-enoyl, n-C18:1) [compartment p] + Phosphate [cytosol]
   Genes: PP_4935

180. L phenylalanine reversible transport via proton symport periplasm
   H+ [compartment p] + L-Phenylalanine [compartment p] <=> H+ [cytosol] + L-Phenylalanine [cytosol]
   Genes: PP_4492 or PP_4495 or PP_0927

181. phenylpyruvate transport in via proton symport
   H+ [compartment p] + Phenylpyruvate [compartment p] <=> H+ [cytosol] + Phenylpyruvate [cytosol]

182. phosphate transport inout via three Na symporter periplasm
   3 Sodium [compartment p] + Phosphate [compartment p] => 3 Sodium [cytosol] + Phosphate [cytosol]
   Genes: PP_0145 Closed in the default model.

183. Pantothenate sodium symporter periplasm
   Sodium [compartment p] + (R)-Pantothenate [compartment p] => Sodium [cytosol] + (R)-Pantothenate [cytosol]
   Genes: PP_4524

184. NaPropionate symporter periplasm
   Sodium [compartment p] + Propionate (n-C3:0) [compartment p] => Sodium [cytosol] + Propionate (n-C3:0) [cytosol]

185. pyrrolo quinoline quinone transport inner membrane
   Reduced pyrroloquinoline-quinone [cytosol] <=> Reduced pyrroloquinoline-quinone [compartment p]

186. pyrrolo quinoline quinone transport inner membrane
   Pyrroloquinoline-quinone [cytosol] <=> Pyrroloquinoline-quinone [compartment p]

187. L Prolinylglycine Pro Gly transport via ABC system periplasm
   ATP [cytosol] + H2O [cytosol] + L-Prolinylglycine [compartment p] => ADP [cytosol] + H+ [cytosol] + Phosphate [cytosol] + L-Prolinylglycine [cytosol]
   Genes: (PP_0882 or PP_0885) and PP_0881 and PP_0880 and PP_0879 and PP_0878

188. L proline transport via ABC system periplasm
   ATP [cytosol] + H2O [cytosol] + L-Proline [compartment p] => ADP [cytosol] + H+ [cytosol] + Phosphate [cytosol] + L-Proline [cytosol]
   Genes: (PP_1297 and PP_1299 and PP_1300 and PP_1298) or (PP_0868 and (PP_0869 or PP_0871) and PP_0870)

189. L proline transport in via proton symport periplam
   H+ [compartment p] + L-Proline [compartment p] => H+ [cytosol] + L-Proline [cytosol]
   Genes: PP_2914 or PP_5031 or PP_1059

190. NaProline L symporter periplasm
   Sodium [compartment p] + L-Proline [compartment p] => Sodium [cytosol] + L-Proline [cytosol]
   Genes: PP_4946

191. putrescine transport via ABC system periplasm, EC 3.6.3.31
   ATP [cytosol] + H2O [cytosol] + Putrescine [compartment p] => ADP [cytosol] + H+ [cytosol] + Phosphate [cytosol] + Putrescine [cytosol]
   Genes: (PP_0411 and PP_0413 and PP_0414 and PP_0412) or (PP_5180 and PP_5179 and PP_5178 and PP_5177) or (PP_5181 and PP_5179 and PP_5178 and PP_5177) or (PP_3147 and PP_5179 and PP_5178 and PP_5177) or (PP_5341 and PP_5179 and PP_5178 and PP_5177) or (PP_0873 and PP_5179 and PP_5178 and PP_5177)

192. putrescine transport in via proton symport
   H+ [compartment p] + Putrescine [compartment p] => H+ [cytosol] + Putrescine [cytosol]
   Genes: PP_1229 or PP_2586

193. pyridoxamine import
   Pyridoxamine [compartment p] => Pyridoxamine [cytosol]

194. p methyltoluene passive diffusion
   P-methyltoluene [compartment p] => P-methyltoluene [cytosol]

195. Quinateproton symport transport
   H+ [compartment p] + Quinate [compartment p] <=> H+ [cytosol] + Quinate [cytosol]
   Genes: PP_2553

196. R 3 Hydroxy acid transport diffusion C100 periplasm
   3 hydroxydecanoic acid [compartment p] <=> 3 hydroxydecanoic acid [cytosol]

197. R 3 Hydroxy acid transport diffusion C101 periplasm
   3 Hydroxy 4Z decenic acid [compartment p] <=> 3 Hydroxy 4Z decenic acid [cytosol]

198. R 3 Hydroxy acid transport diffusion C120 periplasm
   3 Hydroxydodecanoic acid [compartment p] <=> 3 Hydroxydodecanoic acid [cytosol]

199. R 3 Hydroxy acid transport diffusion C121d6 periplasm
   3 Hydroxydodecanoic 6 en acid [compartment p] <=> 3 Hydroxydodecanoic 6 en acid [cytosol]

200. R 3 Hydroxy acid transport diffusion C121 periplasm
   3 Hydroxydodecanoic 5 en acid [compartment p] <=> 3 Hydroxydodecanoic 5 en acid [cytosol]

201. R 3 Hydroxy acid transport diffusion C140 periplasm
   3 Hydroxytetradecanoic acid [compartment p] <=> 3 Hydroxytetradecanoic acid [cytosol]

202. R 3 Hydroxy acid transport diffusion C141 periplasm
   3 hydroxy 5Z tetradecenic acid [compartment p] <=> 3 hydroxy 5Z tetradecenic acid [cytosol]

203. R 3 Hydroxy acid transport diffusion C141 periplasm
   3 hydroxy cis myristol 7 en [compartment p] <=> 3 hydroxy cis myristol 7 en [cytosol]

204. R 3 Hydroxy acid transport diffusion C142 periplasm
   3 hydroxy 5Z 8Z tetradecedienic acid [compartment p] <=> 3 hydroxy 5Z 8Z tetradecedienic acid [cytosol]

205. R 3 Hydroxy acid transport diffusion C160 periplasm
   3 Hydroxyhexadecanoic acid [compartment p] <=> 3 Hydroxyhexadecanoic acid [cytosol]

206. R 3 Hydroxy acid transport diffusion C40 periplasm
   (R)-3-Hydroxybutanoate [compartment p] <=> (R)-3-Hydroxybutanoate [cytosol]

207. R 3 Hydroxy acid transport diffusion C50 periplasm
   3 Hydroxypentanoic acid [compartment p] <=> 3 Hydroxypentanoic acid [cytosol]

208. R 3 Hydroxy acid transport diffusion C60 periplasm
   3 hydroxyhexanoic acid [compartment p] <=> 3 hydroxyhexanoic acid [cytosol]

209. R 3 Hydroxy acid transport diffusion C70 periplasm
   3 hydroxyheptanoic acid [compartment p] <=> 3 hydroxyheptanoic acid [cytosol]

210. R 3 Hydroxy acid transport diffusion C80 periplasm
   3 hydroxyoctanoic acid [compartment p] <=> 3 hydroxyoctanoic acid [cytosol]

211. R 3 Hydroxy acid transport diffusion C90 periplasm
   3 hydroxynonanoic acid [compartment p] <=> 3 hydroxynonanoic acid [cytosol]

212. R 3 Hydroxyphenyl acid transport diffusion C100 periplasm
   3 Hydroxy 10 phenyldecanoic acid [compartment p] <=> 3 Hydroxy 10 phenyldecanoic acid [cytosol]

213. R 3 Hydroxyphenyl acid transport diffusion C40 periplasm
   3 Hydroxyphenylbutanoic acid [compartment p] <=> 3 Hydroxyphenylbutanoic acid [cytosol]

214. R 3 Hydroxyphenyl acid transport diffusion C50 periplasm
   3 Hydroxy 5 phenylpentanoic acic [compartment p] <=> 3 Hydroxy 5 phenylpentanoic acic [cytosol]

215. R 3 Hydroxyphenyl acid transport diffusion C60 periplasm
   3 Hydroxy 6 phenylhexanoic acid [compartment p] <=> 3 Hydroxy 6 phenylhexanoic acid [cytosol]

216. R 3 Hydroxyphenyl acid transport diffusion C70 periplasm
   3 Hydroxy 7 phenylheptanoic acid [compartment p] <=> 3 Hydroxy 7 phenylheptanoic acid [cytosol]

217. R 3 Hydroxyphenyl acid transport diffusion C80 periplasm
   3 Hydroxy 8 phenyloctanoic acid [compartment p] <=> 3 Hydroxy 8 phenyloctanoic acid [cytosol]

218. R 3 Hydroxyphenyl acid transport diffusion C90 periplasm
   3 Hydroxy 9 phenylnonanoic acid [compartment p] <=> 3 Hydroxy 9 phenylnonanoic acid [cytosol]

219. R 3 Hydroxyacetylthio acid transport diffusion C40 periplasm
   3 Hydroxy 4 acetylthiobutanoic acid [compartment p] <=> 3 Hydroxy 4 acetylthiobutanoic acid [cytosol]

220. R 3 Hydroxyacetylthio acid transport diffusion C60 periplasm
   3 Hydroxy 6acetylthiohexanoic acid [compartment p] <=> 3 Hydroxy 6acetylthiohexanoic acid [cytosol]

221. D ribose transport via ABC system periplasm, EC 3.6.3.17
   ATP [cytosol] + H2O [cytosol] + D-Ribose [compartment p] => ADP [cytosol] + H+ [cytosol] + Phosphate [cytosol] + D-Ribose [cytosol]
   Genes: PP_2455 and PP_2454 and PP_2456 and rbsD [PP_2459]

222. antimonite ireversible transport via symport periplasm
   H+ [compartment p] + Antimonite [compartment p] => H+ [cytosol] + Antimonite [cytosol]

223. L serine reversible transport via proton symport periplasm
   H+ [compartment p] + L-Serine [compartment p] <=> H+ [cytosol] + L-Serine [cytosol]
   Genes: PP_3589

224. L serine via sodium symport periplasm
   Sodium [compartment p] + L-Serine [compartment p] => Sodium [cytosol] + L-Serine [cytosol]
   Genes: PP_2443

225. shikimate transport in via proton symport periplasm
   H+ [compartment p] + Shikimate [compartment p] => H+ [cytosol] + Shikimate [cytosol]
   Genes: PP_2553

226. sulfite transport via ABC system periplasm
   ATP [cytosol] + H2O [cytosol] + Sulfite [compartment p] => ADP [cytosol] + H+ [cytosol] + Phosphate [cytosol] + Sulfite [cytosol]
   Genes: (PP_5168 and PP_5170 and PP_5169 and PP_4305) or (PP_5168 and PP_5171 and PP_5170 and PP_5169)

227. sulfate transport via sodium symport
   Sodium [compartment p] + Sulfate [compartment p] => Sodium [cytosol] + Sulfate [cytosol]
   Genes: PP_3931

228. spermidine transport via ABC system periplasm, EC 3.6.3.31
   ATP [cytosol] + H2O [cytosol] + Spermidine [compartment p] => ADP [cytosol] + H+ [cytosol] + Phosphate [cytosol] + Spermidine [cytosol]
   Genes: PP_0411 and PP_0413 and PP_0414 and PP_0412

229. sulfoacetate transport via ABC system periplasm
   ATP [cytosol] + H2O [cytosol] + Sulfoacetate [compartment p] => ADP [cytosol] + H+ [cytosol] + Phosphate [cytosol] + Sulfoacetate [cytosol]
   Genes: (PP_0233 and PP_0232 and PP_0231) or (PP_0237 and PP_0240 and PP_0239)

230. T4HCINNM transport via diffusion periplasm
   Trans 4 Hydroxycinnamate [compartment p] <=> Trans 4 Hydroxycinnamate [cytosol]

231. taurine transport via ABC system periplasm, EC 3.6.3.36
   ATP [cytosol] + H2O [cytosol] + Taurine [compartment p] => ADP [cytosol] + H+ [cytosol] + Phosphate [cytosol] + Taurine [cytosol]
   Genes: (PP_0233 and PP_0232 and PP_0231) or (PP_0237 and PP_0240 and PP_0239)

232. Thiocyanate transport via diffusion periplasm to periplasm
   Thiocyanate [compartment p] <=> Thiocyanate [cytosol]
   Genes: PP_s0001

233. thioldisulfide reductase DsbC
   Protein disulfide isomerase II (oxidized) [compartment p] + Fused thiol:disulfide interchange protein (reduced) [cytosol] => Protein disulfide isomerase II (reduced) [compartment p] + Fused thiol:disulfide interchange protein (oxidized) [cytosol]
   Genes: (PP_1469 and PP_0561) or (PP_1469 and PP_4235)

234. thioldisulfide reductase DsbG
   Fused thiol:disulfide interchange protein (reduced) [cytosol] + Periplasmic disulfide isomerase/thiol-disulphide oxidase (oxidized) [compartment p] => Fused thiol:disulfide interchange protein (oxidized) [cytosol] + Periplasmic disulfide isomerase/thiol-disulphide oxidase (reduced) [compartment p]
   Genes: (PP_4235 and PP_4237) or (PP_0561 and PP_4237)

235. thymine transport out via proton antiport periplasm
   H+ [compartment p] + Thymine [compartment p] => H+ [cytosol] + Thymine [cytosol]
   Genes: PP_4035

236. Trinitrotoluene transport via diffusion periplasm to cytosol irreversible
   2 4 6 Trinitrotoluene [compartment p] => 2 4 6 Trinitrotoluene [cytosol]

237. Toluene transport via diffusion
   Toluene [compartment p] => Toluene [cytosol]

238. L tryptophan reversible transport via proton symport periplasm
   H+ [compartment p] + L-Tryptophan [compartment p] <=> H+ [cytosol] + L-Tryptophan [cytosol]
   Genes: PP_0927 or PP_4492

239. Tetracycline transport
   H+ [compartment p] + Tetracycline [compartment p] => H+ [cytosol] + Tetracycline [cytosol]

240. L tyrosine reversible transport via proton symport periplasm
   H+ [compartment p] + L-Tyrosine [compartment p] <=> H+ [cytosol] + L-Tyrosine [cytosol]
   Genes: PP_4492 or PP_4495 or PP_0927

241. uracil transport in via proton symport periplasm
   H+ [compartment p] + Uracil [compartment p] => H+ [cytosol] + Uracil [cytosol]
   Genes: PP_0745 or PP_4290 or PP_3992 or PP_4643

242. urea reversible transport via proton symport 2 H
   2 H+ [compartment p] + Urea [compartment p] => 2 H+ [cytosol] + Urea [cytosol]
   Genes: PP_4302

243. Urea transport via facilitate diffusion periplasm
   Urea [compartment p] <=> Urea [cytosol]
   Genes: PP_1076

244. L valine transport via ABC system periplasm
   ATP [cytosol] + H2O [cytosol] + L-Valine [compartment p] => ADP [cytosol] + H+ [cytosol] + Phosphate [cytosol] + L-Valine [cytosol]
   Genes: (PP_1137 and PP_1138 and PP_1139 and PP_1140 and PP_1141) or (PP_4863 and PP_4864 and PP_4866 and PP_4867 and PP_4865) or (PP_1137 and PP_1138 and PP_1139 and PP_1140 and PP_1141) or (PP_1297 and PP_1299 and PP_1300 and PP_1298)

245. L valine reversible transport via proton symport periplasm
   H+ [compartment p] + L-Valine [compartment p] <=> H+ [cytosol] + L-Valine [cytosol]
   Genes: PP_4184

246. Vanillateproton symport transport
   H+ [compartment p] + Vanillate [compartment p] <=> H+ [cytosol] + Vanillate [cytosol]
   Genes: PP_3740

247. Vanillinproton symport transport
   H+ [compartment p] + Vanillin [compartment p] <=> H+ [cytosol] + Vanillin [cytosol]
   Genes: PP_3740

248. xanthine transport in via proton symport periplasm
   H+ [compartment p] + Xanthine [compartment p] => H+ [cytosol] + Xanthine [cytosol]
   Genes: PP_3992 or PP_0745 or PP_4290 or PP_4643

249. N_Acetylmethionine_sulfoximine transport citoplasm
   N Acetylmethionine sulfoximine [compartment p] <=> N Acetylmethionine sulfoximine [cytosol]

250. N_Acetylphosphinothricin transport citoplasm
   N Acetylphosphinothricin [compartment p] <=> N Acetylphosphinothricin [cytosol]

251. D2ONE transport via diffusion periplasm
   2 Decanone [compartment p] <=> 2 Decanone [cytosol]

252. D3ONE transport via diffusion periplasm
   3 Decanone [compartment p] <=> 3 Decanone [cytosol]

253. D4ONE transport via diffusion periplasm
   4 Decanone [compartment p] <=> 4 Decanone [cytosol]

254. Methionine_sulfoximine transport citoplasm
   Methionine sulfoximine [compartment p] <=> Methionine sulfoximine [cytosol]

255. N2ONE transport via diffusion periplasm
   2 Nonanone [compartment p] <=> 2 Nonanone [cytosol]

256. L_Phosphinothricin transport citoplasm
   L Phosphinothricin [compartment p] <=> L Phosphinothricin [cytosol]

257. UND2ONE transport via diffusion periplasm
   2 Undecanone [compartment p] <=> 2 Undecanone [cytosol]

258. D Tagatose transport via PEPPyr PTS periplasm
   Phosphoenolpyruvate [cytosol] + D-Tagatose [compartment p] => Pyruvate [cytosol] + D-Tagatose-1-phosphate [cytosol]
   Genes: None [STM3255] and None [STM3256] and PtsI [STM2432]

259. (R)-Propane-1,2-diol facilitated transport (periplasm)
   (R)-Propane-1,2-diol [compartment p] <=> (R)-Propane-1,2-diol [cytosol]

260. N-Acetyl-D-glucosamine transport via PEP:Pyr PTS  (periplasm)
   N-Acetyl-D-glucosamine [compartment p] + Phosphoenolpyruvate [cytosol] => N-Acetyl-D-glucosamine 6-phosphate [cytosol] + Pyruvate [cytosol]
   Genes: (ptsI [b2416] and crr [b2417] and ptsH [b2415] and ptsG [b1101]) or (ptsH [b2415] and ptsI [b2416] and nagE [b0679])

261. N-acetyl-D-mannosamine transport via PTS  (periplasm)
   N-Acetyl-D-mannosamine [compartment p] + Phosphoenolpyruvate [cytosol] => N-Acetyl-D-mannosamine 6-phosphate [cytosol] + Pyruvate [cytosol]
   Genes: ptsH [b2415] and manY [b1818] and ptsI [b2416] and manX [b1817] and manZ [b1819]

262. N-acetylneuraminate proton symport (periplasm)
   N-Acetylneuraminate [compartment p] + H+ [compartment p] => N-Acetylneuraminate [cytosol] + H+ [cytosol]
   Genes: nanT [b3224]

263. D-allose transport via ABC system (periplasm)
   D-Allose [compartment p] + ATP [cytosol] + H2O [cytosol] => ADP [cytosol] + D-Allose [cytosol] + H+ [cytosol] + Phosphate [cytosol]
   Genes: alsA [b4087] and alsB [b4088] and alsC [b4086]

264. Butyrate transport via proton symport, reversible (periplasm)
   Butyrate (n-C4:0) [compartment p] + H+ [compartment p] <=> Butyrate (n-C4:0) [cytosol] + H+ [cytosol]
   Genes: atoE [b2223]

265. Dihydroxyacetone transport via facilitated diffusion (periplasm)
   Dihydroxyacetone [compartment p] <=> Dihydroxyacetone [cytosol]

266. L-fucose transport via proton symport (periplasm)
   L-Fucose [compartment p] + H+ [compartment p] <=> L-Fucose [cytosol] + H+ [cytosol]
   Genes: fucP [b2801]

267. D-galactose transport via ABC system (periplasm), EC 3.6.3.17
   ATP [cytosol] + D-Galactose [compartment p] + H2O [cytosol] => ADP [cytosol] + D-Galactose [cytosol] + H+ [cytosol] + Phosphate [cytosol]
   Genes: (mglC [b2148] and mglA [b2149] and mglB [b2150]) or (ytfQ [b4227] and ytfT [b4230] and ytfR [b4485] and yjfF [b4231])

268. Galactitol transport via PEP:Pyr PTS (periplasm)
   Galactitol [compartment p] + Phosphoenolpyruvate [cytosol] => Galactitol 1-phosphate [cytosol] + Pyruvate [cytosol]
   Genes: gatC [b2092] and ptsH [b2415] and gatA [b2094] and gatB [b2093] and ptsI [b2416]

269. D-glucosamine transport via PEP:Pyr PTS (periplasm)
   D-Glucosamine [compartment p] + Phosphoenolpyruvate [cytosol] => D-Glucosamine 6-phosphate [cytosol] + Pyruvate [cytosol]
   Genes: ptsH [b2415] and ptsI [b2416] and manZ [b1819] and manX [b1817] and manY [b1818]

270. Glycerol-3-phosphate : phosphate antiporter (periplasm)
   Glycerol 3-phosphate [compartment p] + Phosphate [cytosol] => Glycerol 3-phosphate [cytosol] + Phosphate [compartment p]
   Genes: glpT [b2240]

271. L-Lyxose transport via proton symport (periplasm)
   H+ [compartment p] + L-Lyxose [compartment p] => H+ [cytosol] + L-Lyxose [cytosol]
   Genes: rhaT [b3907]

272. 1-O-methyl-Beta-D-glucuronate transport via proton symport (periplasm)
   H+ [compartment p] + 1-O-methyl-Beta-D-glucuronate [compartment p] => H+ [cytosol] + 1-O-methyl-Beta-D-glucuronate [cytosol]
   Genes: uidB [b1616]

273. Mannitol transport via PEP:Pyr PTS (periplasm)
   D-Mannitol [compartment p] + Phosphoenolpyruvate [cytosol] => D-Mannitol 1-phosphate [cytosol] + Pyruvate [cytosol]
   Genes: (ptsH [b2415] and mtlA [b3599] and ptsI [b2416]) or (ptsH [b2415] and cmtB [b2934] and cmtA [b2933] and ptsI [b2416]) or (ptsH [b2415] and srlB [b2704] and srlA [b2702] and srlE [b2703] and ptsI [b2416])

274. D-sorbitol transport via PEP:Pyr PTS (periplasm)
   Phosphoenolpyruvate [cytosol] + D-Sorbitol [compartment p] => Pyruvate [cytosol] + D-Sorbitol 6-phosphate [cytosol]
   Genes: ptsI [b2416] and srlB [b2704] and srlE [b2703] and srlA [b2702] and ptsH [b2415]

275. Uridine transport in via proton symport (periplasm)
   H+ [compartment p] + Uridine [compartment p] => H+ [cytosol] + Uridine [cytosol]

276. L arabinose transport via proton antiport periplasm
   L-Arabinose [cytosol] + H+ [compartment p] => L-Arabinose [compartment p] + H+ [cytosol]
   Genes: PP_2428

277. L-arabinose transport via ABC system (periplasm), EC 3.6.3.17
   L-Arabinose [compartment p] + ATP [cytosol] + H2O [cytosol] => ADP [cytosol] + L-Arabinose [cytosol] + H+ [cytosol] + Phosphate [cytosol]
   Genes: araH [b4460] and araF [b1901] and araG [b1900]

278. chromate transport via ABC system periplasm
   ATP [cytosol] + Chromate [compartment p] + H2O [cytosol] => ADP [cytosol] + Chromate [cytosol] + H+ [cytosol] + Phosphate [cytosol]
   Genes: (PP_5168 and PP_5171 and PP_5170 and PP_5169) or (PP_5168 and PP_5170 and PP_5169 and PP_4305)

279. chromate transport out via proton antiport cytoplasm to periplasm
   Chromate [cytosol] + H+ [compartment p] => Chromate [compartment p] + H+ [cytosol]
   Genes: PP_2556

280. L cysteine uptake via ABC system periplasm, EC 3.6.3.21
   ATP [cytosol] + L-Cysteine [compartment p] + H2O [cytosol] => ADP [cytosol] + L-Cysteine [cytosol] + H+ [cytosol] + Phosphate [cytosol]
   Genes: PP_0225 and PP_0227 and PP_0226

281. L cysteine export via facilitated transport
   L-Cysteine [cytosol] => L-Cysteine [compartment p]
   Genes: PP_2872

282. L homoserineserine efflux via proton symport
   H+ [compartment p] + L-Homoserine [cytosol] => H+ [cytosol] + L-Homoserine [compartment p]
   Genes: PP_2239

283. L homoserine via proton symport
   H+ [compartment p] + L-Homoserine [compartment p] => H+ [cytosol] + L-Homoserine [cytosol]

284. protoheme transport via ABC system periplasm to cytosol
   ATP [cytosol] + H2O [cytosol] + Protoheme [compartment p] => ADP [cytosol] + H+ [cytosol] + Protoheme [cytosol] + Phosphate [cytosol]
   Genes: PP_4689 and PP_4687 and PP_4688 and PP_4686

285. protoheme transport via ABC system periplasm, EC 3.6.3.41
   ATP [cytosol] + H2O [cytosol] + Protoheme [cytosol] => ADP [cytosol] + H+ [cytosol] + Protoheme [compartment p] + Phosphate [cytosol]
   Genes: PP_4327 and PP_4326 and PP_4325

286. succinate transport via proton symport 2 H periplasm
   2 H+ [compartment p] + Succinate [compartment p] => 2 H+ [cytosol] + Succinate [cytosol]
   Genes: PP_1188 or PP_2056 or PP_2255

287. Tartrate/succinate antiporter (periplasm)
   Succinate [cytosol] + L-tartrate [compartment p] <=> Succinate [compartment p] + L-tartrate [cytosol]
   Genes: ttdT [b3063]

288. L threonine transport via ABC system periplasm
   ATP [cytosol] + H2O [cytosol] + L-Threonine [compartment p] => ADP [cytosol] + H+ [cytosol] + Phosphate [cytosol] + L-Threonine [cytosol]
   Genes: PP_1137 and PP_1138 and PP_1139 and PP_1140 and PP_1141

289. L threonine efflux transport via proton antiport periplasm
   H+ [compartment p] + L-Threonine [cytosol] => H+ [cytosol] + L-Threonine [compartment p]
   Genes: PP_2239

290. L threonine via sodium symport periplasm
   Sodium [compartment p] + L-Threonine [compartment p] => Sodium [cytosol] + L-Threonine [cytosol]
   Genes: PP_2443

Subsystem: Transport, Inner Membrane